Cardiolipin Biosynthesis CL(i-12:0/i-20:0/i-24:0/a-13:0) (SMP0053954, PW054862)

Organism: Homo sapiens
Category: Disease

Description
Cardiolipin (CL) is an important component of the inner mitochondrial membrane where it constitutes about 20% of the total lipid composition. It is essential for the optimal function of numerous enzymes that are involved in mitochondrial energy metabolism. (Wikipedia) Cardiolipin biosynthesis occurs mainly in the mitochondria, but there also exists an alternative synthesis route for CDP-diacylglycerol that takes place in the endoplasmic reticulum. This second route may supplement this pathway. All membrane-localized enzymes are coloured dark green in the image. First, dihydroxyacetone phosphate (or glycerone phosphate) from glycolysis is used by the cytosolic enzyme glycerol-3-phosphate dehydrogenase [NAD(+)] to synthesize sn-glycerol 3-phosphate. Second, the mitochondrial outer membrane enzyme glycerol-3-phosphate acyltransferase esterifies an acyl-group to the sn-1 position of sn-glycerol 3-phosphate to form 1-acyl-sn-glycerol 3-phosphate (lysophosphatidic acid or LPA). Third, the enzyme 1-acyl-sn-glycerol-3-phosphate acyltransferase converts LPA into phosphatidic acid (PA or 1,2-diacyl-sn-glycerol 3-phosphate) by esterifying an acyl-group to the sn-2 position of the glycerol backbone. PA is then transferred to the inner mitochondrial membrane to continue cardiolipin synthesis. Fourth, magnesium-dependent phosphatidate cytidylyltransferase catalyzes the conversion of PA into CDP-diacylglycerol. Fifth, CDP-diacylglycerol--glycerol-3-phosphate 3-phosphatidyltransferase synthesizes phosphatidylglycerophosphate (PGP). Sixth, phosphatidylglycerophosphatase and protein-tyrosine phosphatase dephosphorylates PGP to form phosphatidylglycerol (PG). Last, cardiolipin synthase catalyzes the synthesis of cardiolipin by transferring a phosphatidyl group from a second CDP-diacylglycerol to PG. It requires a divalent metal cation cofactor. Newly synthesized cardiolipins undergo remodeling, a process carried out by the enzyme tafazzin. A mutated tafazzin gene disrupts this post-synthetic remodeling and causes Barth syndrome (BTHS), an X-linked human disease (PMID: 16973164). BTHS patients seem to lack acyl specificity and consequently, many potential cardiolipin species can exist (PMID: 16226238).

Reactions and transport
1. NADH + Dihydroxyacetone phosphate + Hydrogen Ion => NAD + Glycerol 3-phosphate; enzyme: Glycerol-3-phosphate dehydrogenase [NAD(+)], cytoplasmic (GPD1)
2. Isododecanoyl-CoA + Glycerol 3-phosphate => Coenzyme A + LPA(i-12:0/0:0); enzyme: Glycerol-3-phosphate acyltransferase 1, mitochondrial (GPAM)
3. LPA(i-12:0/0:0) + Isoeicosanoyl-CoA => Coenzyme A + PA(i-12:0/i-20:0); enzyme: 1-acyl-sn-glycerol-3-phosphate acyltransferase epsilon (AGPAT5)
4. Cytidine triphosphate + PA(i-12:0/i-20:0) => CDP-DG(i-12:0/i-20:0) + Pyrophosphate; enzyme: Phosphatidate cytidylyltransferase 2 (CDS2); EC 2.7.7.41
5. CDP-DG(i-12:0/i-20:0) + Glycerol 3-phosphate => Cytidine monophosphate + PGP(i-12:0/i-20:0); enzyme: CDP-diacylglycerol--glycerol-3-phosphate 3-phosphatidyltransferase, mitochondrial (PGS1); EC 2.7.8.5
6. Water + PGP(i-12:0/i-20:0) => Phosphate + PG(i-12:0/i-20:0); enzyme: Phosphatidylglycerophosphatase and protein-tyrosine phosphatase 1 (PTPMT1)
7. CDP-DG(i-24:0/a-13:0) + PG(i-12:0/i-20:0) => Cytidine monophosphate + CL(i-12:0/i-20:0/i-24:0/a-13:0); enzyme: Cardiolipin synthase (CRLS1)

Linked pathways
Glycolysis via Dihydroxyacetone phosphate

Proteins
Phosphatidate cytidylyltransferase 2 (CDS2, O95674); Cardiolipin synthase (CRLS1, Q9UJA2); CDP-diacylglycerol--glycerol-3-phosphate 3-phosphatidyltransferase, mitochondrial (PGS1, Q32NB8); Glycerol-3-phosphate acyltransferase 1, mitochondrial (GPAM, Q9HCL2); Glycerol-3-phosphate dehydrogenase [NAD(+)], cytoplasmic (GPD1, P21695); Phosphatidylglycerophosphatase and protein-tyrosine phosphatase 1 (PTPMT1, Q8WUK0); 1-acyl-sn-glycerol-3-phosphate acyltransferase epsilon (AGPAT5, Q9NUQ2)

Metabolites
CDP-DG(i-12:0/i-20:0); CDP-DG(i-24:0/a-13:0); CL(i-12:0/i-20:0/i-24:0/a-13:0); Coenzyme A; Cytidine monophosphate; Cytidine triphosphate; Dihydroxyacetone phosphate; Glycerol 3-phosphate; Hydrogen Ion; Isododecanoyl-CoA; Isoeicosanoyl-CoA; LPA(i-12:0/0:0); NAD; NADH; PA(i-12:0/i-20:0); PG(i-12:0/i-20:0); PGP(i-12:0/i-20:0); Phosphate; Pyrophosphate; Water

References
PMID 16678169, PMID 21173190, PMID 22409430, PMID 18238778, PMID 16460752, PMID 24549054, PMID 7772607, PMID 14702039, PMID 17974005